blankName (saracardoso/Metabolic_Models): Pentose phosphate pathway
Organism: Homo sapiens
29 reactions and 29 genes.

reaction | equation | compartment | EC | gene rule | PMID
MAR04351 | ribose-5-phosphate <-> ribulose-5-phosphate | endoplasmic reticulum | 5.3.1.6 | RPIA | 14690456, 14988808, 15234337, 2843500
MAR04354 | ribose-1-phosphate <-> ribose-5-phosphate | cytosol | 5.4.2.2, 5.4.2.7 | PGM1 or PGM2 | 14953458, 3023765, 5769188, 8050998
MAR04052 | ATP + ribose-5-phosphate -> AMP + H+ + PRPP | cytosol | 2.7.6.1 | PRPS2 or PRPS1 or PRPS1L1 | 11101685, 7572345
MAR04350 | ADP + H+ + ribose-5-phosphate <-> ATP + ribose | cytosol | 2.7.1.15 | BABAM2 or RBKS | 13295274, 17618002
MAR04841 | H+ + NADH + ribose <-> NAD+ + ribitol | cytosol | 1.2.1.5 | ALDH3B1 or ALDH3A1 or ALDH3B2 or ALDH1A3 | 15234337
MAR04352 | ribose-5-phosphate <-> ribulose-5-phosphate | cytosol | 5.3.1.6 | RPIA | 14690456, 14988808, 15234337, 2843500
MAR08992: Ribulose 5-Phosphate 3-Epimerase | 2 ribulose-5-phosphate -> 2 D-xylulose-5-phosphate | cytosol | 5.1.3.1 | RPE | 4382012, 13575411 Closed in the default model.
MAR04404 | D-xylulose-5-phosphate + erythrose-4-phosphate -> fructose-6-phosphate + GAP | cytosol | 2.2.1.1 | TKTL1 or TKTL2 or TKT | 234468, 2495942, 2843500, 3089282, 5141430, 7115375, 7154948, 9924800 Closed in the default model.
MAR04565 | GAP + sedoheptulose-7-phosphate <-> erythrose-4-phosphate + fructose-6-phosphate | cytosol | 2.2.1.2 | TALDO1 | 8549825
MAR04477 | D-xylulose-5-phosphate -> ribulose-5-phosphate | cytosol | 5.1.3.1 | RPE or RPEL1 | 15234337, 234468, 2843500 Closed in the default model.
MAR04501 | D-xylulose-5-phosphate + ribose-5-phosphate -> GAP + sedoheptulose-7-phosphate | cytosol | 2.2.1.1 | TKTL1 or TKTL2 or TKT | 13385248, 2495942 Closed in the default model.
MAR04567 | ADP + H+ + sedoheptulose-1,7-bisphosphate <-> ATP + sedoheptulose-7-phosphate | cytosol | 2.7.1.11 | PFKP or PFKL or PFKM | 4084320, 4272358
MAR04568 | H+ + sedoheptulose-1,7-bisphosphate + UDP -> sedoheptulose-7-phosphate + UTP | cytosol | 2.7.1.11 | PFKP or PFKL or PFKM | 11945275 Closed in the default model.
MAR04710 | 2-deoxy-D-ribose-1-phosphate -> 2-deoxy-D-ribose-5-phosphate | cytosol | 5.4.2.7 | PGM2 or ST20 | 3023765 Closed in the default model.
MAR04398 | 2-deoxy-D-ribose-5-phosphate -> acetaldehyde + GAP | cytosol | 4.1.2.4 | DERA | 4989681, 9226884 Closed in the default model.
MAR08074 | ATP + deoxyribose -> 2-deoxy-D-ribose-5-phosphate + ADP + H+ | cytosol | 2.7.1.15 | BABAM2 or RBKS | - Closed in the default model.
MAR09992: L-Arabinitol 4-Dehydrogenase | NAD+ + D-Arabitol <-> H+ + L-xylulose + NADH | cytosol | 3.1.1.4 | - | 16435225
MAR11413: Hydrolysis of Glycylphenylalanine | H2O + Glycyl-Phenylalanine -> glycine + phenylalanine | cytosol | - | - | - Closed in the default model.
MAR04304 | glucose-6-phosphate + NADP+ -> glucono-1,5-lactone-6-phosphate + H+ + NADPH | endoplasmic reticulum | 1.1.1.49 | G6PD | 15774558, 16756494, 2753047, 4169027
MAR04623 | glucono-1,5-lactone-6-phosphate + H2O -> 6-phospho-D-gluconate + H+ | endoplasmic reticulum | 3.1.1.31 | H6PD or PGLS | 3858849, 3932573, 6852020, 971315 Closed in the default model.
MAR04473 | 6-phospho-D-gluconate + NADP+ -> CO2 + NADPH + ribulose-5-phosphate | endoplasmic reticulum | 1.1.1.44 | PGD | 12398160, 1504088, 15558954, 16756494, 2753047, 3943305, 6212636, 7194116, 7225115, 7623792 Closed in the default model.
MAR08653 | glucono-1,5-lactone-6-phosphate + H+ + NADH <-> glucose-6-phosphate + NAD+ | endoplasmic reticulum | 3.1.1.31 | H6PD or PGLS | -
MAR04306 | glucono-1,5-lactone-6-phosphate + H+ + NADPH <-> glucose-6-phosphate + NADP+ | cytosol | 1.1.1.49 | G6PD | 15774558, 16756494, 2753047, 4169027
MAR08971: Glucose 6-Phosphate Dehydrogenase | 3 glucose-6-phosphate + 3 NADP+ -> 3 glucono-1,5-lactone-6-phosphate + 3 H+ + 3 NADPH | cytosol | - | G6PD | 4382012, 13575411
MAR04625 | glucono-1,5-lactone-6-phosphate + H2O -> 6-phospho-D-gluconate + H+ | cytosol | 3.1.1.31 | H6PD or PGLS | 3858849, 3932573, 6852020, 971315 Closed in the default model.
MAR04474 | 6-phospho-D-gluconate + NADP+ -> CO2 + NADPH + ribulose-5-phosphate | cytosol | 1.1.1.44 | PGD | 12398160, 1504088, 15558954, 16756494, 2753047, 3943305, 6212636, 7194116, 7225115, 7623792 Closed in the default model.
MAR04476 | 6-phospho-D-gluconate + ADP + H+ <-> ATP + D-gluconic acid | cytosol | 2.3.1.57 | SAT1 or SAT2 | 10978316
MAR08973: Phosphogluconate Dehydrogenase | 3 6-phospho-D-gluconate + 3 NADP+ -> 3 CO2 + 3 NADPH + 3 ribulose-5-phosphate | cytosol | 1.1.1.44 | PGD | 4382012, 13575411
MAR08985: 6-Phosphogluconolactonase | 3 glucono-1,5-lactone-6-phosphate + 3 H2O -> 3 6-phospho-D-gluconate + 3 H+ | cytosol | 3.1.1.31 | PGLS | 4382012, 13575411